AGORA2 Salmonella enterica subsp enterica serovar Newport str CVM 21550: Butanoate metabolism
Organism: Salmonella enterica subsp enterica serovar Newport str CVM 21550
13 reactions and 14 genes.

- 2-Oxoglutarate + H+ + NADH <-> 2-hydroxyglutarate + NAD+ in the cytosol. 2-hydroxyglutarate dehydrogenase (EC 1.1.99.2), encoded by WP_001151627.1.
- (S)-3-hydroxybutanoyl-CoA(4-) <-> (R)-3-hydroxybutanoyl-CoA(4-) in the cytosol. (S)-3-Hydroxybutanoyl-coa[c] 3-epimerase (EC 5.1.2.3), encoded by (SEEN550_RS23470 or SEEN550_RS07070) or (SEEN550_RS23470 or SEEN550_RS07070). MetaNetX MNXR6494.
- (R)-3-hydroxybutyrate + NAD+ <-> Acetoacetate + H+ + NADH in the cytosol. (R)-3-Hydroxybutanoate:NAD+ oxidoreductase (EC 1.1.1.30), encoded by SEEN550_RS04465. MetaNetX MNXR943.
- Acetoacetyl-CoA + Acetate <-> Acetoacetate + Acetyl-CoA in the cytosol. Acetyl-CoA:acetoacetyl-CoA transferase, reversible (EC 2.8.3.8), encoded by SEEN550_RS12645 and SEEN550_RS12645. MetaNetX MNXR340.
- 4-Hydroxybutanoate + Acetyl-CoA <-> 4-Hydroxybutyryl-CoA + Acetate in the cytosol. acetyl-CoA: 4-hydroxybutanoate CoA transferase (EC 2.8.3.-), encoded by SEEN550_RS03285. MetaNetX MNXR16028.
- Acetate + Butanoyl-CoA <-> Acetyl-CoA + Butyrate in the cytosol. Acetyl-CoA:butyrate-CoA transferase, reversible (EC 2.8.3.8), encoded by SEEN550_RS12645 and SEEN550_RS12645. MetaNetX MNXR980.
- Glutaconoyl-CoA <-> crotonoyl-CoA(4-) + CO2 in the cytosol. Glutaconyl-1-CoA carboxy-lyase, encoded by WP_001180856.1.
- crotonoyl-CoA(4-) + H+ + NADH <-> Butanoyl-CoA + NAD+ in the cytosol. acyl-CoA dehydrogenase (butanoyl-CoA) (EC 1.3.8.1), encoded by SEEN550_RS18355. MetaNetX MNXR410.
- Butanoyl-CoA + FAD -> crotonoyl-CoA(4-) + FADH2 in the cytosol. acyl-CoA dehydrogenase (butanoyl-CoA), encoded by WP_000118968.1.
- FAD + glutaryl-CoA(5-) + H+ -> crotonoyl-CoA(4-) + CO2 + FADH2 in the cytosol. glutaryl-CoA dehydrogenase (EC 1.3.8.6), no gene assigned. MetaNetX MNXR83034.
- Hydroxymethylglutaryl-CoA -> Acetoacetate + Acetyl-CoA in the cytosol. Hydroxymethylglutaryl-CoA lyase (EC 4.1.3.4), encoded by SEEN550_RS03275. MetaNetX MNXR2984.
- H2O + NAD+ + Succinic semialdehyde <-> 2 H+ + NADH + Succinate in the cytosol. succinate-semialdehyde dehydrogenase (NAD), reversible (EC 1.2.1.16, 1.2.1.24), encoded by (SEEN550_RS20480 or SEEN550_RS11745) or WP_000158102.1. MetaNetX MNXR4909.
- H2O + NADP+ + Succinic semialdehyde <-> 2 H+ + NADPH + Succinate in the cytosol. succinate-semialdehyde dehydrogenase (NADP), reversible (EC 1.2.1.16), encoded by SEEN550_RS05170 or WP_000158102.1. MetaNetX MNXR4910.

Genes: WP_001151627.1, SEEN550_RS23470, SEEN550_RS07070, SEEN550_RS12645, SEEN550_RS03285, SEEN550_RS18355, WP_000118968.1, SEEN550_RS04465, WP_001180856.1, SEEN550_RS03275, SEEN550_RS20480, SEEN550_RS11745, WP_000158102.1, SEEN550_RS05170